One subsystem of 525897.5 (emmamglass/ProbioticsAndWomensHealth), a genome-scale metabolic model of Desulfomicrobium baculatum DSM 4028: 7 reactions and 19 genes.
The model file names no subsystems; reactions are grouped by the subsystem or pathway that their identifiers have in BiGG, VMH, KEGG or MetaCyc, so a group may be only a fragment of its pathway.
Identifiers like dwd:DSCW_27300 are KEGG genes, often of other species, which seem to stand in for this genome's matching genes.

- HCN + H2S2O3 ⇌ Thiocyanate + H+ + Sulfite in the cytosol. thiosulfate:cyanide sulfurtranserase (EC 2.8.1.1), encoded by dwd:DSCW_27300 or ipo:Ilyop_2771 or nmo:Nmlp_2776 or pall:UYA_11570.
- 3-phosphoadenylylsulfate + trdrd ⇌ Adenosine 3-5-bisphosphate + H+ + Sulfite + trdox in the cytosol. Phosphoadenylyl-Sulfate Reductase (Thioredoxin) (EC 1.8.4.8), encoded by dba:Dbac_0931.
- Methyl sulfide + H2O + mql7 ⇌ DMSO + Menaquinol in the cytosol. dimethyl sulfide:menaquinone oxidoreductase (EC 1.8.5.3), encoded by baci:B1NLA3E_21550 or dvm:DvMF_1610 or loki:Lokiarch_16140 or sutt:SUTMEG_16920 or mann:GM695_10065 or lri:NCTC12151_03709 or cpas:Clopa_0514.
- H2O + 3-phosphoadenylylsulfate → Phosphate + APS in the cytosol. 3'-Phospho-5'-Adenylyl Sulfate 3'-Phosphohydrolase (EC 3.1.3.7), encoded by dba:Dbac_2417.
- FADH2 + APS → FAD + AMP + H+ + Sulfite in the cytosol. Amp,Sulfite:Acceptor Oxidoreductase (Adenosine-5'-Phosphosulfate-Forming) (EC 1.8.99.2), encoded by dba:Dbac_3198 or csc:Csac_1641 or sri:SELR_27430 or dba:Dbac_3197.
- 4 S + 4 H2O + O2 → 4 H+ + 2 Sulfite + 2 H2S in the cytosol. sulfur:oxygen oxidoreductase (hydrogen-sulfide- and sulfite-forming) (EC 1.13.11.55), encoded by dba:Dbac_1171.
- 2 Cytochrome c3+ + H2S ⇌ H+ + S + 2 Cytochrome c2+ in the cytosol. hydrogen-sulfide:flavocytochrome c oxidoreductase (EC 1.8.2.3), encoded by slim:SCL_0078.

Genes: dwd:DSCW_27300, ipo:Ilyop_2771, nmo:Nmlp_2776, pall:UYA_11570, dba:Dbac_1171, baci:B1NLA3E_21550, dvm:DvMF_1610, loki:Lokiarch_16140, sutt:SUTMEG_16920, mann:GM695_10065, lri:NCTC12151_03709, cpas:Clopa_0514, slim:SCL_0078, dba:Dbac_3198, csc:Csac_1641, sri:SELR_27430, dba:Dbac_3197, dba:Dbac_0931, dba:Dbac_2417

Subsystem: Sulfur metabolism